adenosylcobinamide-GDP biosynthesis from cobyrinate a,c-diamide in Megasphaera sp. MJR8396C
Subsystem of 2775506928_genes (wtscott31/megasphaera-mjr8396c-gem), a genome-scale metabolic model of Megasphaera sp. MJR8396C. It holds 3 reactions and 2 genes.

1. adenosylcobyric acid synthase (glutamine-hydrolysing) (rxn03540_c0), EC 6.3.5.10
   4 H2O + 4 ATP + 4 L-Glutamine + Adenosyl cobyrinate diamide => 4 Phosphate + 4 H+ + 4 ADP + 4 L-Glutamate + Adenosylcobyric acid  (cytosol)
   Genes: 2776382264

2. adenosylcobyric acid:(R)-1-aminopropan-2-yl phosphate ligase (rxn04384_c0), EC 6.3.1.10
   ATP + Adenosylcobyric acid + (R)-1-Aminopropan-2-yl phosphate => Phosphate + H+ + ADP + Adenosyl cobinamide phosphate  (cytosol)
   Genes: 2776382265
   KEGG R06529; MetaNetX MNXR95439

3. adenosylcobyric acid:(R)-1-aminopropan-2-ol ligase (ADP-forming) (rxn05054_c0), EC 6.3.1.10
   ATP + 1-Aminopropan-2-ol + Adenosylcobyric acid => Phosphate + H+ + ADP + Adenosyl cobinamide  (cytosol)
   Genes: 2776382265
   KEGG R07302; MetaNetX MNXR95438